Bacillus subtilis subsp. subtilis str. 168 SEED model (ModelSEED/ProjectNotebooks): Heme and Siroheme Biosynthesis
Organism: Bacillus subtilis subsp. subtilis str. 168
12 reactions and 13 genes.

- 2 H+ + Siroheme ⇌ Sirohydrochlorin + Fe2+ in the cytosol. S-Adenosyl-L-methionine:uroporphyrin-III C-methyltransferase (EC 4.99.1.4), encoded by peg.1564.
- Protoporphyrin + Fe2+ ⇌ Heme + 2 H+ in the cytosol. Protoporphyrin ferro-lyase (EC 4.99.1.1), encoded by peg.1013.
- NADPH + H+ + L-Glutamyl-tRNA-Glu ⇌ NADP + L-Glutamate1-semialdehyde + tRNA-Glu in the cytosol. L-glutamate-semialdehyde: NADP+ (EC 1.2.1.70), encoded by peg.2820.
- 5-Aminolevulinate ⇌ L-Glutamate1-semialdehyde in the cytosol. (S)-4-Amino-5-oxopentanoate 4,5-aminomutase (EC 5.4.3.8), encoded by (peg.2815) or (peg.870).
- 2 5-Aminolevulinate → 2 H2O + H+ + Porphobilinogen in the cytosol. 5-Aminolevulinate hydro-lyase(adding 5-aminolevulinate and (EC 4.2.1.24), encoded by peg.2816.
- H2O + 4 Porphobilinogen → 4 NH3 + Hydroxymethylbilane in the cytosol. Porphobilinogen ammonia-lyase (polymerizing) (EC 2.5.1.61), encoded by peg.2818.
- Hydroxymethylbilane ⇌ H2O + UroporphyrinogenIII in the cytosol. Hydroxymethylbilane hydro-lyase(cyclizing) (EC 4.2.1.75), encoded by (peg.2817) or (peg.329).
- 4 H+ + UroporphyrinogenIII ⇌ 4 CO2 + CoproporphyrinogenIII in the cytosol. Uroporphyrinogen-III carboxy-lyase (EC 4.1.1.37), encoded by peg.1012.
- 2 S-Adenosyl-L-methionine + CoproporphyrinogenIII ⇌ 2 CO2 + 2 L-Methionine + ProtoporphyrinogenIX + 2 5'-Deoxyadenosine in the cytosol. coproporphyrinogen-III:S-adenosyl-L-methionine (EC 1.3.99.22), encoded by peg.984.
- 3 O2 + 2 ProtoporphyrinogenIX ⇌ 6 H2O + 2 Protoporphyrin in the cytosol. Protoporphyrinogen-IX:oxygen oxidoreductase (EC 1.3.3.4), encoded by peg.1014.
- 2 S-Adenosyl-L-methionine + UroporphyrinogenIII ⇌ 2 S-Adenosyl-homocysteine + 2 H+ + Precorrin 2 in the cytosol. S-Adenosyl-L-methionine:uroporphyrin-III C-methyltransferase (EC 2.1.1.107), encoded by (peg.1563) or (peg.329).
- 4 H+ + UroporphyrinogenI ⇌ 4 CO2 + CoproporphyrinogenI in the cytosol. Uroporphyrinogen I carboxy-lyase (EC 4.1.1.37), encoded by peg.1012.

Genes: peg.1564, peg.1012, peg.2818, peg.2820, peg.1013, peg.1014, peg.2816, peg.2817, peg.329, peg.1563, peg.984, peg.2815, peg.870